Pathway: Bacterial secretion system - Nitrosomonas sp. Is79A3
KEGG pathway nii03070
Organism: Nitrosomonas sp. Is79A3 (Prokaryotes > Bacteria > Betaproteobacteria > Nitrosomonas)
Derived from the reference map by orthology, which does not show that the pathway is active here.
Only part of this genome's gene assignments is listed here.
Class: Environmental Information Processing > Membrane transport

Genes
- Nit79A3_3259: type II secretion system protein E [K02454; EC 7.4.2.8]
- Nit79A3_3118: Protein translocase subunit secA [K03070; EC 7.4.2.8]
- Nit79A3_2801: preprotein translocase, SecY subunit [K03076]
- Nit79A3_2612: signal recognition particle protein [K03106; EC 3.6.5.4]
- Nit79A3_0417: Membrane protein oxaA [K03217]
- Nit79A3_3556: type I secretion outer membrane protein, TolC family [K12340]
